sulfide oxidation IV (metazoa) in an organism or community that the file does not name
Subsystem of Mergem of draft translated to metanetx (mergem v1.1.0) (natJimenez/eukaryo_methods), a genome-scale metabolic model of an organism or community that the file does not name. It holds 3 reactions and 4 genes.
The model file names no subsystems; reactions are grouped by the subsystem or pathway that their identifiers have in BiGG, VMH, KEGG or MetaCyc, so a group may be only a fragment of its pathway.

reaction | equation | compartment | EC | gene rule | PMID
MNXR104649: sulfite oxidase | sulfite + oxygen + H2O → hydrogen peroxide + sulfate | cytosol | - | gp_EGW__ONE____TWO____FIVE____TWO____ONE______FOUR____SIX______ONE__ | -
MNXR184117: sulfide-glutathione quinone oxidoreductase | hydrogen sulfide + glutathione + an electron-transfer quinone → S-sulfanylglutathione + an electron-transfer quinol | cytosol | - | gp_EGV__NINE____THREE____SIX____SIX____ZERO______FOUR____SIX______ONE__ | -
MNXR170613: thiosulfate sulfurtransferase | S-sulfanylglutathione + sulfite + H+ → glutathione + thiosulfate | cytosol | - | gp_EGW__ONE____TWO____SEVEN____FOUR____ONE______FOUR____SIX______ONE__ or gp_EGW__ONE____TWO____SEVEN____FOUR____ZERO______FOUR____SIX______ONE__ | -

Genes: gp_EGV__NINE____THREE____SIX____SIX____ZERO______FOUR____SIX______ONE__, gp_EGW__ONE____TWO____SEVEN____FOUR____ONE______FOUR____SIX______ONE__, gp_EGW__ONE____TWO____SEVEN____FOUR____ZERO______FOUR____SIX______ONE__, gp_EGW__ONE____TWO____FIVE____TWO____ONE______FOUR____SIX______ONE__